SRR9205690.asm1 (Gibbons-Lab/2021_microbiome_course_data): Metabolite Repair
Organism: an organism or community that the file does not name
8 reactions and 1 gene.
The model file names no subsystems; reactions are grouped by the subsystem or pathway that their identifiers have in BiGG, VMH, KEGG or MetaCyc, so a group may be only a fragment of its pathway.

1. NADH hydratase (NADHHR)
   H2O + NADH => (R)-NADHX  (cytosol)
   Genes: k141_62_494 (can also be spontaneous)

2. NADHX epimerase (NADHXE)
   Adenosine 5'-(3-{5-[(2S)-5-carbamoyl-2-hydroxy-3,4-dihydropyridin-1-yl]-5-deoxy-?-D-ribofuranosyl} dihydrogen diphosphate) <=> (R)-NADHX  (cytosol)

3. NADH hydratase (NADHHS)
   H2O + NADH => Adenosine 5'-(3-{5-[(2S)-5-carbamoyl-2-hydroxy-3,4-dihydropyridin-1-yl]-5-deoxy-?-D-ribofuranosyl} dihydrogen diphosphate)  (cytosol)
   Genes: k141_62_494 (can also be spontaneous)

4. NADHX dehydratase (NADHXD)
   ADP + Adenosine 5'-(3-{5-[(2S)-5-carbamoyl-2-hydroxy-3,4-dihydropyridin-1-yl]-5-deoxy-?-D-ribofuranosyl} dihydrogen diphosphate) => AMP + H+ + NADH + Phosphate  (cytosol)

5. NADPH hydratase (NADPHHR)
   H2O + NADPH => (R)-NADPHX  (cytosol)
   Genes: k141_62_494 (can also be spontaneous)

6. NADPHX epimerase (NADPHXE)
   (R)-NADPHX <=> (S)-NADPHX  (cytosol)

7. NADPHX dehydratase (NADPHXD)
   ADP + (S)-NADPHX => AMP + H+ + NADPH + Phosphate  (cytosol)

8. NADPH hydratase (NADPHHS)
   H2O + NADPH => (S)-NADPHX  (cytosol)
   Genes: k141_62_494 (can also be spontaneous)